# Cardiolipin Biosynthesis CL(14:0/i-16:0/i-18:0/i-18:0) (SMP0203762)

Organism: Homo sapiens
Category: Metabolite Pathway / Metabolic

## Reactions among these elements
1. Dihydroxyacetone phosphate + NADH => Glycerol 3-phosphate + NAD; enzyme: Glycerol-3-phosphate dehydrogenase [NAD(+)], cytoplasmic (GPD1)
2. Tetradecanoyl-CoA  + Glycerol 3-phosphate => Coenzyme A + LysoPA(14:0/0:0); enzyme: Glycerol-3-phosphate acyltransferase (GPAM), glycerol-3-phosphate acyltransferase

## Proteins
Glycerol-3-phosphate dehydrogenase [NAD(+)], cytoplasmic (GPD1, P21695); 1-Acyl-sn-glycerol-3-phosphate acyltransferase epsilon (AGPAT5, Q9NUQ2); Phosphatidate cytidylyltransferase 2 (CDS2, O95674); CDP-diacylglycerol--glycerol-3-phosphate 3-phosphatidyltransferase, mitochondrial (PGS1, Q32NB8); Phosphatidylglycerophosphatase and protein-tyrosine phosphatase 1 (PTPMT1, Q8WUK0); Cardiolipin synthase (CRLS1, Q9UJA2); Glycerol-3-phosphate acyltransferase

## Genes in the diagram
GPAM

## Metabolites
CDP-DG(i-18:0/i-18:0); Coenzyme A; Cytidine monophosphate; Cytidine triphosphate; Dihydroxyacetone phosphate; Glycerol 3-phosphate; Hydrogen Ion; Isohexadecanoyl-CoA; LysoPA(14:0/0:0); NAD; NADH; PG(16:0/16:0); Phosphate; Pyrophosphate; Tetradecanoyl-CoA ; Water

## Summary
Cardiolipin (CL) is an important component of the inner mitochondrial membrane where it constitutes about 20% of the total lipid composition. It is essential for the optimal function of numerous enzymes that are involved in mitochondrial energy metabolism (Wikipedia). Cardiolipin biosynthesis occurs mainly in the mitochondria, but there also exists an alternative synthesis route for CDP-diacylglycerol that takes place in the endoplasmic reticulum. This second route may supplement this pathway. All membrane-localized enzymes are coloured dark green in the image. First, dihydroxyacetone phosphate (or glycerone phosphate) from glycolysis is used by the cytosolic enzyme glycerol-3-phosphate dehydrogenase [NAD(+)] to synthesize sn-glycerol 3-phosphate. Second, the mitochondrial outer membrane enzyme glycerol-3-phosphate acyltransferase esterifies an acyl-group to the sn-1 position of sn-glycerol 3-phosphate to form 1-acyl-sn-glycerol 3-phosphate (lysophosphatidic acid or LPA). Third, the enzyme 1-acyl-sn-glycerol-3-phosphate acyltransferase converts LPA into phosphatidic acid (PA or 1,2-diacyl-sn-glycerol 3-phosphate) by esterifying an acyl-group to the sn-2 position of the glycerol backbone. PA is then transferred to the inner mitochondrial membrane to continue cardiolipin synthesis. Fourth, magnesium-dependent phosphatidate cytidylyltransferase catalyzes the conversion of PA into CDP-diacylglycerol. Fifth, CDP-diacylglycerol--glycerol-3-phosphate 3-phosphatidyltransferase synthesizes phosphatidylglycerophosphate (PGP). Sixth, phosphatidylglycerophosphatase and protein-tyrosine phosphatase dephosphorylates PGP to form phosphatidylglycerol (PG). Last, cardiolipin synthase catalyzes the synthesis of cardiolipin by transferring a phosphatidyl group from a second CDP-diacylglycerol to PG. It requires a divalent metal cation cofactor.

## References
PMID 16678169, PMID 21173190, PMID 22409430, PMID 18238778, PMID 24549054, PMID 7772607, PMID 14702039, PMID 17974005